One subsystem of Path2Models BMID000000140764, a genome-scale metabolic model of Thermosipho africanus (strain TCF52B): 10 reactions and 4 genes.
The model assigns no subsystems; reactions are grouped by the KEGG pathway of their KEGG reaction, so a group may be only a fragment of its pathway. Arrows are two-way because the pipeline did not curate directions.

reaction | equation | compartment | EC | gene rule | PMID
L-Valine:pyruvate aminotransferase | 3-methyl-2-oxobutanoate + L-alanine zwitterion ⇌ L-valine zwitterion + pyruvate | intracellular | 2.6.1.66 | THA_913 | -
pyruvate:2-oxobutanoate acetaldehydetransferase (decarboxylating) | H(+) + 2-oxobutanoate + pyruvate ⇌ (S)-2-hydroxy-2-ethyl-3-oxobutanoate + CO(2) | intracellular | 2.2.1.6, 4.1.3.18 | - | -
L-Valine:2-oxoglutarate aminotransferase | 3-methyl-2-oxobutanoate + L-glutamate ⇌ L-valine zwitterion + 2-oxoglutarate | intracellular | 2.6.1.42, 2.6.1.6 | THA_913 or MetaCyc_GJOH_939_MONOMER | -
L-Isoleucine:2-oxoglutarate aminotransferase | 2-oxoglutarate + L-isoleucine zwitterion ⇌ (S)-3-methyl-2-oxovalerate + L-glutamate | intracellular | 2.6.1.42, 2.6.1.67 | THA_913 or MetaCyc_GJOH_939_MONOMER | -
L-Isoleucine:NAD+ oxidoreductase(deaminating) | H2O + L-isoleucine zwitterion + NAD(+) ⇌ H(+) + NADH(2-) + NH4(+) + (S)-3-methyl-2-oxovalerate | intracellular | 1.4.1.9 | THA_913 | -
(R)-2,3-Dihydroxy-3-methylpentanoate hydro-lyase | H2O + (S)-3-methyl-2-oxovalerate ⇌ (2R,3R)-2,3-dihydroxy-3-methylpentanoate | intracellular | 4.2.1.9 | - | -
L-leucine:NAD+ oxidoreductase (deaminating) | H(+) + NADH(2-) + NH4(+) + 4-methyl-2-oxopentanoate ⇌ L-leucine zwitterion + H2O + NAD(+) | intracellular | 1.4.1.9 | THA_913 | -
L-Leucine:2-oxoglutarate aminotransferase | 4-methyl-2-oxopentanoate + L-glutamate ⇌ L-leucine zwitterion + 2-oxoglutarate | intracellular | 2.6.1.42, 2.6.1.6, 2.6.1.67 | THA_913 or MetaCyc_GJOH_939_MONOMER | -
L-Valine:NAD+ oxidoreductase(deaminating) | H(+) + NADH(2-) + NH4(+) + 3-methyl-2-oxobutanoate ⇌ L-valine zwitterion + H2O + NAD(+) | intracellular | 1.4.1.23, 1.4.1.9 | THA_913 | -
L-threonine ammonia-lyase (2-oxobutanoate-forming) | NH4(+) + 2-oxobutanoate ⇌ L-threonine zwitterion | intracellular | 4.3.1.19 | MetaCyc_GJOH_536_MONOMER or MetaCyc_GJOH_537_MONOMER | -

Genes: THA_913, MetaCyc_GJOH_939_MONOMER, MetaCyc_GJOH_536_MONOMER, MetaCyc_GJOH_537_MONOMER

Subsystem: Valine, leucine and isoleucine biosynthesis